Two-component system - Pseudomonas aeruginosa UCBPP-PA14
KEGG pathway pau02020
Organism: Pseudomonas aeruginosa UCBPP-PA14 (Prokaryotes > Bacteria > other Gammaproteobacteria > Pseudomonas)
Projected from a reference pathway through KEGG orthologs, so not all of it need apply to this organism.
Class: Environmental Information Processing > Signal transduction

[Interactions and regulation (reference wiring, genes placed by orthology)]
  Orthophosphate is linked to phoR (relation type not given).
  phoR activates phoB by phosphorylation.
  phoB induces expression of phoA.
  Nitrate/Nitrite is linked to narX (relation type not given).
  narX activates narL/PA14_33920 [narL] by phosphorylation.
  narL/PA14_33920 [narL] induces expression of narG, narH, narJ and narI.
  Magnesium cation is linked to phoQ (relation type not given).
  phoQ activates phoP by phosphorylation.
  phoP induces expression of PA14_02380 [phoN].
  Polymyxin B is linked to phoQ (relation type not given).
  Potassium cation is linked to envZ (relation type not given).
  envZ activates ompR by phosphorylation.
  PA14_49420 [rstB] activates PA14_49440 [rstA] by phosphorylation.
  creC activates creB by phosphorylation.
  cpxR induces expression of mucD.
  D-Glucose is linked to rcsC/PA14_59800 [rcsC] (relation type not given).
  rsmA induces expression of lemA.
  lemA activates gacA by phosphorylation.
  Copper is linked to cztS group (cztS, PA14_27800 [cusS], PA14_64580 [cusS], PA14_45870 [cusS]) (relation type not given).
  cztS group activates irlR group (irlR, czrR, copR, PA14_45880 [cusR]) by phosphorylation.
  PA14_12820 [evgS]/PA14_30700 [evgS] activates bvga/PA14_24710 [evgA]/PA14_12780 [evgA] by phosphorylation.
  L-Noradrenaline/L-Adrenaline activates pmrB/PA14_32570 [qseC].
  pmrB/PA14_32570 [qseC] activates pmrA/PA14_32580 [qseB] by phosphorylation.
  pmrA/PA14_32580 [qseB] induces expression of fliC, fliA and motC/motA.
  Potassium cation activates kdpD.
  kdpD activates kdpE by phosphorylation.
  kdpE induces expression of kdpA, kdpB, kdpC and kdpF.
  PA14_54500 [tctE] activates PA14_54510 [tctD] by phosphorylation.
  PA14_54510 [tctD] induces expression of PA14_54570 [tctA]/PA14_36170 [tctA], PA14_54550 [tctB]/PA14_36150 [tctB] and PA14_54540 [tctC]/PA14_36130 [tctC].
  PA14_55780 [pprA] activates PA14_55810 [pprB] by phosphorylation.
  PA14_55810 [pprB] induces expression of cupA2 group (cupA2, csuC, cupD2, cupB3, cupA3, cupC3, csuD, PA14_61500 [cupE], PA14_61510 [cupE], PA14_61550 [cupE], PA14_61520 [cupE]), PA14_55940 [flp] and cpaF2 group (cpaF2, PA14_55930 [cpaB], PA14_55920 [cpaC], PA14_55900 [cpaE], PA14_55880 [tadB], PA14_55860 [tadC], PA14_55850 [tadD], PA14_55820 [tadG]).
  Nitrogen is linked to ntrB (relation type not given).
  ntrB activates ntrC by phosphorylation.
  ntrC induces expression of glnA group (glnA, spuB, PA14_44240 [glnA], PA14_20670 [glnA], PA14_03860 [glnA], PA14_38140 [glnA], PA14_72690 [glnA], PA14_72850 [glnA]).
  Succinate/(S)-Malate/L-Aspartate is linked to dctB/PA14_68230 [dctB] (relation type not given).
  dctB/PA14_68230 [dctB] activates dctD/PA14_68250 [dctD] by phosphorylation.
  dctD/PA14_68250 [dctD] induces expression of dctA.
  pilS activates the complex of pilR + rpoN by phosphorylation.
  The complex of pilR + rpoN induces expression of pilA.
  kinB activates algB by phosphorylation.
  algB induces expression of algD.
  L-Noradrenaline/L-Adrenaline is linked to pmrB/PA14_32570 [qseC] (relation type not given).
  The complex of pilJ + chpA + pilI activates pilG and pilH by phosphorylation.
  The complex of cheA + aer group (aer, pctC, ctpH, pctA, pctB, PA14_26280 [mcp], PA14_39560 [mcp], PA14_46030 [mcp], PA14_48030 [mcp], PA14_30820 [mcp], PA14_02220 [mcp], PA14_02270 [mcp], PA14_29760 [mcp], PA14_29800 [mcp], PA14_43220 [mcp], PA14_43710 [mcp], PA14_61300 [mcp], PA14_55750 [mcp], PA14_58650 [mcp], PA14_67010 [mcp], PA14_64920 [mcp]) + cheW/PA14_45510 [cheW] activates cheY, cheB and PA14_20750 [cheV] by phosphorylation.
  cheB inhibits aer group by demethylation.
  cheR activates aer group by methylation.
  Colistin (INN)/Polymyxin B (INN) is linked to PA14_41270 [parS] (relation type not given).
  PA14_41270 [parS] activates PA14_41260 [parR] by phosphorylation.
  PA14_41260 [parR] represses expression of oprD/opdB/PA14_02370 [oprD].
  PA14_41260 [parR] induces expression of PA14_38395 [mexX] and amrB.
  The complex of wspA + wspB/wspD + wspE activates wspR and wspF by phosphorylation.
  wspF inhibits wspA by demethylation.
  wspR is linked to 3',5'-Cyclic diGMP (relation type not given).
  chpA activates PA14_05400 [chpB] by phosphorylation.
  PA14_05400 [chpB] inhibits pilJ by demethylation.
  pilK activates pilJ by methylation.
  Fe-enterobactin is linked to pfeS/pirS (relation type not given).
  pfeS/pirS activates pirR by phosphorylation.
  pirR induces expression of pirA/pfeA.
  wspC activates wspA by methylation.
  algZ activates algR by phosphorylation.
  algR induces expression of algD.
  fleQ induces expression of fleS.
  fleS activates fleR by phosphorylation.
  rpoN induces expression of fleS.
  rpoN induces expression of PA14_46980 [aauS].
  PA14_46980 [aauS] activates PA14_46990 [aauR] by phosphorylation.
  PA14_46990 [aauR] induces expression of ansB, gltL, gltK, gltJ and ybeJ.
  L-Glutamate is linked to PA14_46980 [aauS] (relation type not given).
  PA14_58320 [regB] activates PA14_58300 [regA] by phosphorylation.
  PA14_58300 [regA] induces expression of nirM, PA14_57570 [UQCRFS1], PA14_57560 [CYTB], PA14_57540 [CYC1], ccoN/ccoN-2, ccoO, PA14_44390 [ccoQ], ccoP, cioA and cioB.
  PA14_27550 [sagS] activates PA14_20800 [hptB]/PA14_51480 [hptB] by phosphorylation.
  PA14_20800 [hptB]/PA14_51480 [hptB] activates PA14_20780 [hsbR] by phosphorylation.
  PA14_20780 [hsbR] inhibits PA14_20770 [hsbA] by phosphorylation.
  PA14_20770 [hsbA] inhibits flgM.
  flgM inhibits fliA.
  PA14_43670 [two-component system, sensor histidine kinase] activates PA14_20800 [hptB]/PA14_51480 [hptB] by phosphorylation.
  PA14_38970 [two-component system, sensor histidine kinase] activates PA14_20800 [hptB]/PA14_51480 [hptB] by phosphorylation.

[Genes]
  phoR (PA14_70760): two-component sensor PhoR [K07636; EC 2.7.13.3]
  phoB (PA14_70750): two-component response regulator PhoB [K07657]
  phoA (PA14_21410): alkaline phosphatase [K01077; EC 3.1.3.1]
  PA14_13330: putative phosphatase or phosphodiesterase [K01113; EC 3.1.3.1]
  PA14_31620: putative ABC-type periplasmic phosphate-binding protein [K02040]
  PA14_70860: putative phosphate ABC transporter, periplasmic phosphate-binding protein [K02040]
  phoQ (PA14_49170): two-component sensor PhoQ [K07637; EC 2.7.13.3]
  phoP (PA14_49180): two-component response regulator PhoP [K07660]
  PA14_02380: putative membrane-associated phospholipid phosphatase [K09474; EC 3.1.3.2]
  envZ (PA14_68680): two-component sensor EnvZ [K07638; EC 2.7.13.3]
  ompR (PA14_68700): two-component response regulator OmpR [K07659]
  cpxR (PA14_22760): putative transcriptional regulator in 2-component system [K07662]
  PA14_49420: probable two-component sensor [K07639; EC 2.7.13.3]
  PA14_49440: probable two-component response regulator [K07661]
  mucD (PA14_54390): serine protease MucD precursor [K04771; EC 3.4.21.107]
  creC (PA14_06070): two-component sensor CreC [K07641; EC 2.7.13.3]
  creB (PA14_06060): two-component response regulator CreB [K07663]
  PA14_31870: putative RND efflux membrane fusion protein precursor [K07799]
  PA14_31890: putative RND efflux transporter [K07788]
  PA14_31900: putative efflux transporter [K07789]
  arnB (PA14_18370): putative aminotransferease [K07806; EC 2.6.1.87]
  PA14_27800: putative sensor histidine kinase [K07644; EC 2.7.13.3]
  PA14_64580: putative two-component sensor [K07644; EC 2.7.13.3]
  cztS (PA14_31950): putative heavy metal sensor histidine kinase [K07644; EC 2.7.13.3]
  PA14_45870: putative two-component sensor [K07644; EC 2.7.13.3]
  irlR (PA14_64570): two-component response regulator [K07665]
  czrR (PA14_31960): putative DNA-binding heavy metal response regulator [K07665]
  PA14_45880: putative two-component response regulator [K07665]
  copR (PA14_27810): putative two-component response regulator [K07665]
  pmrB (PA14_63160): two-component sensor [K07645; EC 2.7.13.3]
  PA14_32570: probable two-component sensor [K07645; EC 2.7.13.3]
  pmrA (PA14_63150): two-component response regulator [K07666]
  PA14_32580: probable two-component response regulator [K07666]
  fliC (PA14_50290): flagellin type B [K02406]
  fliA (PA14_45630): motility sigma factor FliA [K02405]
  motC (PA14_45560): chemotaxis protein MotC [K02556]
  motA (PA14_65450): chemotaxis protein MotA [K02556]
  kdpD (PA14_43350): two-component sensor KdpD [K07646; EC 2.7.13.3]
  kdpE (PA14_43340): two-component response regulator KdpE [K07667]
  kdpA (PA14_43400): potassium-transporting ATPase, A chain [K01546]
  kdpB (PA14_43380): potassium-transporting ATPase, B chain [K01547; EC 7.2.2.6]
  kdpC (PA14_43370): potassium-transporting ATPase, C chain [K01548]
  kdpF (PA14_43405): KdpF protein [K01545]
  PA14_54500: probable two-component sensor [K07649; EC 2.7.13.3]
  PA14_54510: probable two-component response regulator [K07774]
  PA14_54570: conserved hypothetical protein [K07793]
  PA14_36170: putative integral membrane protein [K07793]
  PA14_54550: conserved hypothetical protein [K07794]
  PA14_36150: conserved hypothetical protein [K07794]
  PA14_54540: conserved hypothetical protein [K07795]
  PA14_36130: conserved hypothetical protein [K07795]
  ctaA (PA14_01360): putative cytochrome oxidase assembly protein [K02259; EC 1.17.99.9]
  dnaA (PA14_00010): chromosomal replication initiator protein DnaA [K02313]
  PA14_52350: conserved hypothetical protein [K14205; EC 2.3.2.3]
  PA14_41270: putative two-component sensor [K18072; EC 2.7.13.3]
  PA14_41260: putative two-component response regulator [K18073]
  oprD (PA14_51880): Basic amino acid, basic peptide and imipenem outer membrane porin OprD precursor [K18093; EC 3.4.21.-]
  opdB (PA14_29220): putative porin [K18093; EC 3.4.21.-]
  PA14_02370: putative outer membrane porin [K18093; EC 3.4.21.-]
  PA14_38395: Resistance-Nodulation-Cell Division (RND) multidrug efflux membrane fusion protein precursor [K18094]
  amrB (PA14_38410): RND multidrug efflux transporter [K18095]
  PA14_15160: conserved hypothetical protein [K08641; EC 3.4.13.22]
  PA14_54600: hypothetical protein [K18346]
  pfeS (PA14_29360): two-component sensor PfeS [K19609; EC 2.7.13.3]
  pirS (PA14_52240): two-component sensor [K19609; EC 2.7.13.3]
  pirR (PA14_52250): two-component response regulator [K19610]
  pirA (PA14_52230): siderophore receptor protein [K19611]
  pfeA (PA14_29350): ferric enterobactin receptor [K19611]
  sfcA (PA14_19190): putative NAD-linked malate dehydrogenase [K00027; EC 1.1.1.38]
  algZ (PA14_69480): alginate biosynthesis protein AlgZ/FimS [K08082; EC 2.7.13.3]
  algR (PA14_69470): alginate biosynthesis regulatory protein AlgR [K08083]
  algD (PA14_18580): GDP-mannose 6-dehydrogenase AlgD [K00066; EC 1.1.1.132]
  narX (PA14_13740): putative nitrate/nitrite sensor protein; NarX [K07673; EC 2.7.13.3]
  narL (PA14_13730): putative nitrate/nitrite response regulator; NarL [K07684]
  PA14_33920: putative transcriptional regulator [K07684]
  narG (PA14_13780): putative respiratory nitrate reductase alpha subun [K00370; EC 1.7.5.1, 1.7.99.-]
  narH (PA14_13800): respiratory nitrate reductase beta subuni [K00371; EC 1.7.5.1, 1.7.99.-]
  narI (PA14_13830): respiratory nitrate reductase gamma chain [K00374; EC 1.7.5.1, 1.7.99.-]
  narJ (PA14_13810): respiratory nitrate reductase delta chain [K00373]
  exaD (PA14_38910): putative sensor kinase [K07675; EC 2.7.13.3]
  PA14_59800: kinase sensor protein [K07677; EC 2.7.13.3]
  rcsC (PA14_59780): putative kinase sensor protein [K07677; EC 2.7.13.3]
  PA14_16350: putative two-component response regulator [K07687]
  rcsB (PA14_59770): putative two component response regulator [K07687]
  rcsB (PA14_11120): putative regulator of capsule synthesis [K07687]
  PA14_26570: putative transcriptional regulator [K07687]
  lemA (PA14_52260): sensor/response regulator hybrid [K07678; EC 2.7.13.3]
  gacA (PA14_30650): response regulator GacA [K07689]
  rsmA (PA14_52570): RsmA, regulator of secondary metabolites [K03563]
  PA14_12820: probable two-component sensor [K07679; EC 2.7.13.3]
  PA14_30700: putative sensor/response regulator hybrid [K07679; EC 2.7.13.3]
  PA14_24710: putative two-component response regulator [K07690]
  PA14_12780: probable two-component response regulator [K07690]
  bvga (PA14_00430): putative two-component response regulator [K07690]
  PA14_55780: putative two-component sensor [K27076; EC 2.7.13.3]
  PA14_55810: putative two-component response regulator [K27077]
  PA14_61500: hypothetical protein [K27078]
  PA14_61510: conserved hypothetical protein [K27078]
  PA14_61550: conserved hypothetical protein [K27078]
  PA14_61520: conserved hypothetical protein [K27078]
  cupA2 (PA14_37040): chaperone CupA2 [K07346]
  csuC (PA14_61530): putative pili assembly chaperone [K07346]
  cupD2 (PA14_59720): putative pili assembly chaperone [K07346]
  cupB3 (PA14_11080): usher CupB3 [K07347]
  cupA3 (PA14_37030): usher [K07347]
  cupC3 (PA14_51450): usher CupC3 [K07347]
  csuD (PA14_61540): putative type 1 pili usher protein CsuD [K07347]
  PA14_55940: putative pilus assembly protein [K02651]
  PA14_55930: putative pilus assembly protein [K02279]
  PA14_55920: putative type II secretion system protein [K02280]
  PA14_55900: putative pilus assembly protein [K02282]
  cpaF2 (PA14_55890): putative type II secretion system protein [K02283; EC 7.4.2.8]
  PA14_55880: putative pilus assembly protein [K12510]
  PA14_55860: putative pilus assembly protein [K12511]
  PA14_55850: putative pilus assembly protein [K27079]
  PA14_55820: putative membrane protein [K27080]
  glnD (PA14_17040): protein-P-II uridylyltransferase [K00990; EC 2.7.7.59]
  ntrB (PA14_67670): two-component sensor NtrB [K07708; EC 2.7.13.3]
  ntrC (PA14_67680): two-component response regulator NtrC [K07712]
  glnA (PA14_67600): glutamine synthetase [K01915; EC 6.3.1.2]
  PA14_44240: putative glutamine synthetase [K01915; EC 6.3.1.2]
  PA14_20670: putative glutamine synthetase [K01915; EC 6.3.1.2]
  PA14_03860: putative glutamine synthetase [K01915; EC 6.3.1.2]
  spuB (PA14_03880): glutamine synthetase [K01915; EC 6.3.1.2]
  PA14_38140: putative glutamine synthetase [K01915; EC 6.3.1.2]
  PA14_72690: putative glutamine synthetase [K01915; EC 6.3.1.2]
  PA14_72850: putative glutamine synthetase [K01915; EC 6.3.1.2]
  cbrB (PA14_62540): two-component response regulator CbrB [K07713]
  PA14_38610: putative short-chain fatty acid transporter [K02106]
  atoB (PA14_38630): acetyl-CoA acetyltransferase [K00626; EC 2.3.1.9]
  PA14_42090: putative acyl-CoA thiolase [K00626; EC 2.3.1.9]
  PA14_13090: probable 3-ketoacyl-CoA thiolase [K00626; EC 2.3.1.9]
  PA14_31530: putative acyl-CoA thiolase [K00626; EC 2.3.1.9]
  yfcY (PA14_63250): putative acyl-CoA thiolase [K00626; EC 2.3.1.9]
  PA14_68230: probable two-component sensor [K10125; EC 2.7.13.3]
  dctB (PA14_72740): putative sensor histidine kinase [K10125; EC 2.7.13.3]
  PA14_68250: probable two-component response regulator [K10126]
  dctD (PA14_72720): putative C4-dicarboxylate transport transcriptional regulatory protein [K10126]
  dctA (PA14_01460): putative dicarboxylate transporter [K11103]
  dctA (PA14_49130): C4-dicarboxylate transport protein [K11103]
  pilS (PA14_60250): kinase sensor protein of two component regulatory [K02668; EC 2.7.13.3]
  pilR (PA14_60260): two-component response regulator PilR [K02667]
  rpoN (PA14_57940): RNA polymerase sigma-54 factor [K03092]
  pilA (PA14_58730): type IV pilin structural subunit [K02650]
  kinB (PA14_72390): putative two-component sensor [K11383; EC 2.7.13.3]
  algB (PA14_72380): two-component response regulator AlgB [K11384]
  cheR (PA14_20760): putative chemotaxis protein methyltransferase [K00575; EC 2.1.1.80]
  cheR (PA14_02200): putative chemotaxis protein methyltransferase [K00575; EC 2.1.1.80]
  PA14_26280: putative chemotaxis transducer [K03406]
  PA14_39560: putative chemotaxis transducer [K03406]
  PA14_46030: putative chemotaxis transducer [K03406]
  PA14_48030: putative methyl-accepting chemotaxis transducer [K03406]
  pctC (PA14_55960): chemotactic transducer PctC [K03406]
  PA14_30820: putative methyl-accepting chemotaxis transducer [K03406]
  PA14_02220: putative chemotaxis transducer [K03406]
  PA14_02270: putative chemotaxis transducer [K03406]
  PA14_29760: putative chemotaxis transducer [K03406]
  PA14_29800: putative chemotaxis transducer [K03406]
  ctpH (PA14_31400): putative methyl-accepting chemotaxis transducer [K03406]
  PA14_43220: putative methyl-accepting chemotaxis transducer [K03406]
  PA14_43710: putative methyl-accepting chemotaxis transducer [K03406]
  PA14_61300: putative methyl-accepting chemotaxis protein (MCP) [K03406]
  PA14_55750: putative chemotaxis transducer [K03406]
  pctA (PA14_56000): chemotactic transducer PctA [K03406]
  pctB (PA14_56010): chemotactic transducer PctB [K03406]
  PA14_58650: putative methyl-accepting chemotaxis protein [K03406]
  PA14_67010: putative methyl-accepting chemotaxis transducer [K03406]
  PA14_64920: putative methyl-accepting chemotaxis protein [K03406]
  aer (PA14_44300): aerotaxis receptor Aer [K03776]
  cheW (PA14_45500): putative purine-binding chemotaxis protein CheW [K03408]
  PA14_45510: putative CheW domain protein [K03408]
  cheW (PA14_02230): putative purine-binding chemotaxis protein [K03408]
  cheA (PA14_45590): putative two-component sensor [K03407; EC 2.7.13.3]
  cheA (PA14_02250): putative two-component sensor [K03407; EC 2.7.13.3]
  cheY (PA14_45620): two-component response regulator CheY [K03413]
  cheY (PA14_02260): putative two-component response regulator [K03413]
  cheB (PA14_45580): putative chemotaxis methylesterase [K03412; EC 3.1.1.61, 3.5.1.44]
  cheB (PA14_02180): glutamate methylesterase [K03412; EC 3.1.1.61, 3.5.1.44]
  PA14_20750: putative chemotaxis signal transduction protein [K03415]
  pilK (PA14_05380): methyltransferase PilK [K02661]
  pilJ (PA14_05360): type IV pili methyl-accepting chemotaxis transducer PilJ [K02660]
  pilI (PA14_05340): type IV pili signal transduction protein PilI [K02659]
  chpA (PA14_05390): ChpA [K06596]
  pilG (PA14_05320): type IV pili response regulator PilG [K02657]
  pilH (PA14_05330): type IV pilus response regulator PilH [K02658]
  PA14_05400: probable methylesterase [K06597]
  chpC (PA14_05410): putative chemotaxis protein methyltransferase CheR [K06598]
  wspC (PA14_16450): putative chemotaxis protein methyltransferase CheR [K13486]
  wspA (PA14_16430): putative methyl-accepting chemotaxis transducer [K13487]
  wspB (PA14_16440): hypothetical protein [K13488]
  wspD (PA14_16460): CheW domain protein [K13489]
  wspE (PA14_16470): putative chemotaxis sensor/effector fusion protein [K13490]
  wspF (PA14_16480): putative methylesterase, CheB-like [K13491; EC 3.1.1.61]
  wspR (PA14_16500): probable two-component response regulator [K11444; EC 2.7.7.65]
  PA14_68260: probable c4-dicarboxylate-binding protein [K11688]
  dctP (PA14_61080): putative C4-dicarboxylate-binding protein [K11688]
  dctP (PA14_52840): probable C4-dicarboxylate-binding periplasmic protein [K11688]
  dctQ (PA14_52820): probable C4-dicarboxylate transporter [K11689]
  PA14_68280: probable dicarboxylate transporter [K11689]
  PA14_68290: probable C4-dicarboxylate transporter [K11690]
  dctM (PA14_52810): probable C4-dicarboxylate transporter [K11690]
  PA14_09690: putative two-component response regulator [K14987]
  fleQ (PA14_50220): transcriptional regulator FleQ [K10941]
  fleS (PA14_50200): two-component sensor [K10942; EC 2.7.13.3]
  fleR (PA14_50180): two-component response regulator [K10943]
  PA14_46980: putative two-component sensor [K17060; EC 2.7.13.3]
  PA14_46990: putative two-component response regulator [K17061]
  gltL (PA14_46950): putative ATP-binding component of ABC transporter [K10004; EC 7.4.2.1]
  gltK (PA14_46930): putative permease of ABC transporter [K10002]
  gltJ (PA14_46920): putative permease of ABC transporter [K10003]
  ybeJ (PA14_46910): putative binding protein component of ABC transporter [K10001]
  ansB (PA14_46970): glutaminase-asparaginase [K05597; EC 3.5.1.38]
  vfr (PA14_08370): cyclic AMP receptor-like protein [K10914]
  PA14_27700: putative transcriptional regulator [K10914]
  PA14_03580: putative putative transcriptional regulator [K10914]
  glsA (PA14_43320): putative glutaminase [K01425; EC 3.5.1.2]
  PA14_58320: putative two-component sensor [K15011; EC 2.7.13.3]
  PA14_58300: putative DNA-binding response regulator [K15012]
  PA14_57570: putative cytochrome c reductase, iron-sulfur subun [K00411; EC 7.1.1.8]
  PA14_57560: putative cytochrome b [K00412]
  PA14_57540: putative cytochrome c1 precursor [K00413]
  nirM (PA14_06740): cytochrome c-551 precursor [K08738]
  ccoN (PA14_10500): cytochrome c oxidase subunit (cbb3-type) [K00404; EC 7.1.1.9]
  ccoN-2 (PA14_40510): putative cytochrome c oxidase, cbb3-type, subunit [K00404; EC 7.1.1.9]
  ccoN (PA14_44340): putative cytochrome oxidase subunit (cbb3-type) [K00404; EC 7.1.1.9]
  ccoN (PA14_44370): cytochrome oxidase subunit (cbb3-type) [K00404; EC 7.1.1.9]
  ccoO (PA14_44350): putative cytochrome c oxidase subunit [K00405]
  ccoO (PA14_44380): putative cytochrome c oxidase, cbb3-type, subunit II [K00405]
  PA14_44390: putative cytochrome c oxidase subunit [K00407]
  ccoP (PA14_44360): putative cytochrome c oxidase, cbb3-type, subunit III [K00406]
  ccoP (PA14_44400): putative cytochrome c oxidase, cbb3-type, subunit III [K00406]
  cioA (PA14_13030): CioA, cyanide insensitive terminal oxidase [K00425; EC 7.1.1.7]
  cioB (PA14_13040): CioB, cyanide insensitive terminal oxidase [K00426; EC 7.1.1.7]
  ompH (PA14_65750): putative outer membrane efflux protein precursor [K12340]
  ompK (PA14_10330): putative outer membrane protein precursor [K12340]
  PA14_60770: putative outer membrane protein [K12340]
  ptpA (PA14_25540): phosphotyrosine protein phosphatase [K25307; EC 3.1.3.48]
  orfK (PA14_23370): putative UDP-N-acetylglucosamine 2-epimerase [K01791; EC 5.1.3.14]
  orfH (PA14_23380): UDP-N-acetyl-D-mannosaminuronate dehydrogenase [K02472; EC 1.1.1.336]
  rhlI (PA14_19130): autoinducer synthesis protein RhlI [K13061; EC 2.3.1.184]
  fecI (PA14_13460): putative RNA polymerase sigma-70 factor, ECF subfa [K23514]
  PA14_37990: putative sigma-70 factor, ECF subfamily [K23514]
  fiuI (PA14_06180): putative RNA polymerase sigma-70 factor, ECF subfamily [K23514]
  PA14_39800: probable sigma-70 factor, ECF subfamily [K23514]
  PA14_32710: probable sigma-70 factor, ECF subfamily [K23514]
  PA14_28970: hypothetical protein [K23514]
  fecR (PA14_13450): putative transmembrane sensor protein, FecR [K07165]
  PA14_33780: putative transmembrane sensor [K07165]
  PA14_20000: putative Fe2+-dicitrate sensor, membrane component [K07165]
  PA14_28980: Possible Fe2+-dicitrate sensor [K07165]
  PA14_37980: putative Fe2+-dicitrate sensor, membrane component [K07165]
  PA14_37420: putative transmembrane sensor protein [K07165]
  PA14_39810: putative transmembrane sensor [K07165]
  PA14_47390: putative transmembrane sensor [K07165]
  fiuR (PA14_06170): putative transmembrane sensor [K07165]
  PA14_32720: probable transmembrane sensor [K07165]
  PA14_01860: putative transmembrane sensor [K07165]
  PA14_64690: putative transmembrane sensor [K07165]
  PA14_27550: putative sensor/response regulator hybrid [K20973; EC 2.7.13.3]
  PA14_43670: putative sensor/response regulator hybrid [K20974; EC 2.7.13.3]
  PA14_38970: putative sensor histidine kinase protein [K20975; EC 2.7.13.3]
  PA14_20800: putative histidine-containing phosphotransfer (HPt) domain [K20976]
  PA14_51480: hypothetical protein [K20976]
  PA14_20780: putative sensor histidine kinase/response regulator [K20977]
  PA14_20770: putative anti-sigma F factor antagonist [K20978]
  flgM (PA14_20730): putative negative regulator of flagellin synthesis, FlgM [K02398]
